KBase model GCF_000026505.1: Cofactor and Prosthetic Group Biosynthesis
Organism: Lacticaseibacillus rhamnosus GG
4 reactions and 3 genes.
The model file names no subsystems; reactions are grouped by the subsystem or pathway that their identifiers have in BiGG, VMH, KEGG or MetaCyc, so a group may be only a fragment of its pathway.

1. S-adenosylmethione:2-demethylmenaquinone methyltransferase
   S-Adenosyl-L-methionine + 2-Demethylmenaquinone 8 => S-Adenosyl-homocysteine + H+ + Menaquinone 8  (cytosol)
   Genes: LGG_RS02530

2. thiazole phosphate synthesis
   ATP + L-Tyrosine + L-Cysteine + 1-deoxy-D-xylulose5-phosphate => H2O + CO2 + PPi + AMP + L-Alanine + 2 H+ + 4-Methyl-5--2-phosphoethyl-thiazole + 4-Hydroxy-benzylalcohol  (cytosol)
   Genes: LGG_RS10235 and LGG_RS06245

3. 4-amino-2-methyl-5-phosphomethylpyrimidine synthetase
   H2O + NAD + AIR => NADH + 2 Formate + 4 H+ + 4-Amino-5-phosphomethyl-2-methylpyrimidine  (cytosol)

4. protoporphyrinogen oxidase (anaerobic), EC 1.3.3.4
   3 Fumarate + ProtoporphyrinogenIX => 3 Succinate + Protoporphyrin  (cytosol)